Ascorbate and aldarate metabolism - Streptococcus pyogenes A20 (serotype M1)
KEGG pathway spya00053
Organism: Streptococcus pyogenes A20 (serotype M1) (Prokaryotes > Bacteria > Bacilli > Streptococcus)
Derived from the reference map by orthology, which does not show that the pathway is active here.
Class: Metabolism > Carbohydrate metabolism

Ascorbate degradation, ascorbate => D-xylulose-5P (module M00550, complete in this genome)
1) Ascorbate => L-Ascorbate 6-phosphate. Protein N(pi)-phospho-L-histidine + Ascorbate <=> Protein histidine + L-Ascorbate 6-phosphate (R07671, EC 2.7.1.194). Catalysed by ascorbate PTS system EIIA or EIIAB component: ulaC (A20_0201), A20_1713c; ascorbate PTS system EIIB component: ulaB (A20_0200), A20_1712c; ascorbate PTS system EIIC component: ulaA (A20_0199), ulaA (A20_1711c).
2) L-Ascorbate 6-phosphate => 3-Dehydro-L-gulonate 6-phosphate. L-Ascorbate 6-phosphate + H2O <=> 3-Dehydro-L-gulonate 6-phosphate (R07677, EC 3.1.1.-). Catalysed by L-ascorbate 6-phosphate lactonase: ulaG (A20_0206).
3) 3-Dehydro-L-gulonate 6-phosphate => L-Xylulose 5-phosphate. 3-Dehydro-L-gulonate 6-phosphate + H+ <=> L-Xylulose 5-phosphate + CO2 (R07125, EC 4.1.1.85). Catalysed by 3-dehydro-L-gulonate-6-phosphate decarboxylase: ulaD (A20_0202).
4) L-Xylulose 5-phosphate => L-Ribulose 5-phosphate. L-Ribulose 5-phosphate <=> L-Xylulose 5-phosphate (R03244, EC 5.1.3.22). Catalysed by L-ribulose-5-phosphate 3-epimerase: ulaE (A20_0203).
5) L-Ribulose 5-phosphate <=> D-Xylulose 5-phosphate (R05850, EC 5.1.3.4). Catalysed by L-ribulose-5-phosphate 4-epimerase: araD (A20_0204).

Further reactions
* UDP-glucose => UDP-glucuronate. UDP-glucose + H2O + 2 NAD+ <=> UDP-glucuronate + 2 NADH + 2 H+ (R00286, EC 1.1.1.22). Catalysed by UDPglucose 6-dehydrogenase: hasB (A20_0493), hasB (A20_1896).

Modules complete in this genome
* Ascorbate degradation, ascorbate => D-xylulose-5P (M00550)
